iMK_draft05 (jdtibochab/sensitivityAnalysis): Fatty acid oxidation
Organism: an organism or community that the file does not name
4 reactions and 14 genes.
The model file names no subsystems; reactions are grouped by the subsystem or pathway that their identifiers have in BiGG, VMH, KEGG or MetaCyc, so a group may be only a fragment of its pathway.

- 3-Oxooctadecanoyl-CoA + CoA -> Acetyl-CoA + Palmitoyl-CoA (n-C16:0CoA) in the mitochondria. Beta-ketoacyl CoA thiolase (18:0), encoded by CylT004197-RA or CylT004305-RA or CylT007182-RA or CylT007773-RA or CylT011350-RA or CylT011599-RA or CylT011950-RA or CylT013375-RA or CylT016811-RA. Reaction included by getModelFromHomology
- Dodecanoyl-CoA (n-C12:0CoA) + FAD -> FADH2 + Trans-Dodec-2-enoyl-CoA in the mitochondria. Acyl-CoA dehydrogenase (12:0), encoded by CylT000675-RA or CylT004272-RA or CylT004328-RA or CylT007523-RA or CylT010129-RA. Reaction included by getModelFromHomology
- Decanoyl-CoA (n-C10:0CoA) + FAD -> FADH2 + Trans-Dec-2-enoyl-CoA in the mitochondria. Acyl-CoA dehydrogenase (10:0), encoded by CylT000675-RA or CylT004272-RA or CylT004328-RA or CylT007523-RA or CylT010129-RA. Reaction included by getModelFromHomology
- FAD + Hexanoyl-CoA (n-C6:0CoA) -> FADH2 + Trans-Hex-2-enoyl-CoA in the mitochondria. Acyl-CoA dehydrogenase (6:0), encoded by CylT000675-RA or CylT004272-RA or CylT004328-RA or CylT007523-RA or CylT010129-RA. Reaction included by getModelFromHomology

Genes: CylT004197-RA, CylT004305-RA, CylT007182-RA, CylT007773-RA, CylT011350-RA, CylT011599-RA, CylT011950-RA, CylT013375-RA, CylT016811-RA, CylT000675-RA, CylT004272-RA, CylT004328-RA, CylT007523-RA, CylT010129-RA